Steroid biosynthesis in an organism or community that the file does not name
Subsystem of Skeletal Muscle ['T3(81385)'] (ACabbia/tissueModels-distance), a genome-scale metabolic model of an organism or community that the file does not name. It holds 6 reactions and 7 genes.
The model file names no subsystems; reactions are grouped by the subsystem or pathway that their identifiers have in BiGG, VMH, KEGG or MetaCyc, so a group may be only a fragment of its pathway.

reaction | equation | compartment | EC | gene rule | PMID
C14STRr: C-14 sterol reductase | 4,4-dimethyl-5alpha-cholesta-8,14,24-trien-3beta-ol + H+ + NADPH(4-) -> 14-demethyllanosterol + NADP(3-) | endoplasmic reticulum | - | HGNC:11863 | -
LNSTLSr: lanosterol synthase | (S)-2,3-epoxysqualene -> lanosterol | endoplasmic reticulum | 5.4.99.7 | HGNC:6708 | -
MEVK1x: mevalonate kinase (atp) | ATP(4-) + (R)-mevalonate -> (R)-5-phosphonatomevalonate(3-) + ADP(3-) + H+ | peroxisome | 2.7.1.36 | HGNC:7530 | -
PMEVKx: phosphomevalonate kinase | (R)-5-phosphonatomevalonate(3-) + ATP(4-) -> (R)-5-diphosphomevalonic acid + ADP(3-) | peroxisome | 2.7.4.2 | HGNC:9141 | -
DPMVDx: diphosphomevalonate decarboxylase | (R)-5-diphosphomevalonic acid + ATP(4-) -> ADP(3-) + CO2 + isopentenyl diphosphate(3-) + phosphate | peroxisome | 4.1.1.33 | HGNC:7529 | -
IPDDIx: isopentenyl-diphosphate D-isomerase | isopentenyl diphosphate(3-) <-> prenyl diphosphate(3-) | peroxisome | 5.3.3.2 | HGNC:23487 or HGNC:5387 | -

Genes: HGNC:11863, HGNC:7529, HGNC:23487, HGNC:5387, HGNC:6708, HGNC:7530, HGNC:9141